# Cardiolipin Biosynthesis CL(i-12:0/a-17:0/i-17:0/a-21:0)[rac] (SMP0367499)

Organism: Homo sapiens
Category: Metabolite Pathway / Metabolic

## Summary
Cardiolipin (CL) is an important component of the inner mitochondrial membrane where it constitutes about 20% of the total lipid composition. It is essential for the optimal function of numerous enzymes that are involved in mitochondrial energy metabolism (Wikipedia). Cardiolipin biosynthesis occurs mainly in the mitochondria, but there also exists an alternative synthesis route for CDP-diacylglycerol that takes place in the endoplasmic reticulum. This second route may supplement this pathway. All membrane-localized enzymes are coloured dark green in the image. First, dihydroxyacetone phosphate (or glycerone phosphate) from glycolysis is used by the cytosolic enzyme glycerol-3-phosphate dehydrogenase [NAD(+)] to synthesize sn-glycerol 3-phosphate. Second, the mitochondrial outer membrane enzyme glycerol-3-phosphate acyltransferase esterifies an acyl-group to the sn-1 position of sn-glycerol 3-phosphate to form 1-acyl-sn-glycerol 3-phosphate (lysophosphatidic acid or LPA). Third, the enzyme 1-acyl-sn-glycerol-3-phosphate acyltransferase converts LPA into phosphatidic acid (PA or 1,2-diacyl-sn-glycerol 3-phosphate) by esterifying an acyl-group to the sn-2 position of the glycerol backbone. PA is then transferred to the inner mitochondrial membrane to continue cardiolipin synthesis. Fourth, magnesium-dependent phosphatidate cytidylyltransferase catalyzes the conversion of PA into CDP-diacylglycerol. Fifth, CDP-diacylglycerol--glycerol-3-phosphate 3-phosphatidyltransferase synthesizes phosphatidylglycerophosphate (PGP). Sixth, phosphatidylglycerophosphatase and protein-tyrosine phosphatase dephosphorylates PGP to form phosphatidylglycerol (PG). Last, cardiolipin synthase catalyzes the synthesis of cardiolipin by transferring a phosphatidyl group from a second CDP-diacylglycerol to PG. It requires a divalent metal cation cofactor.

## Proteins
Glycerol-3-phosphate dehydrogenase [NAD(+)], cytoplasmic (GPD1, P21695); 1-Acyl-sn-glycerol-3-phosphate acyltransferase epsilon (AGPAT5, Q9NUQ2); Phosphatidate cytidylyltransferase 2 (CDS2, O95674); CDP-diacylglycerol--glycerol-3-phosphate 3-phosphatidyltransferase, mitochondrial (PGS1, Q32NB8); Phosphatidylglycerophosphatase and protein-tyrosine phosphatase 1 (PTPMT1, Q8WUK0); Cardiolipin synthase (CRLS1, Q9UJA2); Glycerol-3-phosphate acyltransferase

## Genes in the diagram
GPAM

## Metabolites
Anteisoheptadecanoyl-CoA; CDP-DG(i-12:0/a-17:0); CDP-DG(i-17:0/a-21:0); Coenzyme A; Cytidine monophosphate; Cytidine triphosphate; Dihydroxyacetone phosphate; Glycerol 3-phosphate; Hydrogen Ion; Isododecanoyl-CoA; LysoPA(i-12:0/0:0); NAD; NADH; PA(i-12:0/a-17:0); PG(16:0/16:0); PGP(i-12:0/a-17:0); Phosphate; Pyrophosphate; Water

## Reactions among these elements
1. Dihydroxyacetone phosphate + NADH => Glycerol 3-phosphate + NAD; enzyme: Glycerol-3-phosphate dehydrogenase [NAD(+)], cytoplasmic (GPD1)
2. Isododecanoyl-CoA + Glycerol 3-phosphate => Coenzyme A + LysoPA(i-12:0/0:0); enzyme: Glycerol-3-phosphate acyltransferase (GPAM)
3. LysoPA(i-12:0/0:0) + Anteisoheptadecanoyl-CoA => PA(i-12:0/a-17:0) + Coenzyme A; enzyme: 1-Acyl-sn-glycerol-3-phosphate acyltransferase epsilon (AGPAT5)
4. Cytidine triphosphate + PA(i-12:0/a-17:0) => Pyrophosphate + CDP-DG(i-12:0/a-17:0); enzyme: Phosphatidate cytidylyltransferase 2 (CDS2)
5. CDP-DG(i-12:0/a-17:0) + Glycerol 3-phosphate => PGP(i-12:0/a-17:0) + Cytidine monophosphate; enzyme: CDP-diacylglycerol--glycerol-3-phosphate 3-phosphatidyltransferase, mitochondrial (PGS1)

## References
PMID 16678169, PMID 21173190, PMID 22409430, PMID 16460752, PMID 24549054, PMID 7772607, PMID 14702039, PMID 17974005